D-Alanine metabolism in Bifidobacterium longum (strain NCC 2705)
Subsystem of Path2Models BMID000000140459, a genome-scale metabolic model of Bifidobacterium longum (strain NCC 2705). It holds 2 reactions and 4 genes.
The model assigns no subsystems; reactions are grouped by the KEGG pathway of their KEGG reaction, so a group may be only a fragment of its pathway. Arrows are two-way because the pipeline did not curate directions.

1. D-alanine:D-alanine ligase (ADP-forming) (MNXR614_i), EC 6.3.2.4
   H(+) + D-alanyl-D-alanine + ADP + phosphate ⇌ 2 D-alanine zwitterion + ATP  (intracellular)
   Genes: BL0345 or MetaCyc_GI1E_1025_MONOMER

2. alanine racemase (MNXR626_i), EC 5.1.1.1
   D-alanine zwitterion ⇌ L-alanine zwitterion  (intracellular)
   Genes: BL1149 or MetaCyc_GI1E_816_MONOMER

Genes: BL0345, MetaCyc_GI1E_1025_MONOMER, BL1149, MetaCyc_GI1E_816_MONOMER